One subsystem of 1236518.6 (emmamglass/ProbioticsAndWomensHealth), a genome-scale metabolic model of Prevotella scopos JCM 17725: 3 reactions and 3 genes.
The model file names no subsystems; reactions are grouped by the subsystem or pathway that their identifiers have in BiGG, VMH, KEGG or MetaCyc, so a group may be only a fragment of its pathway.
Gene identifiers with a prefix, such as pmz:HMPREF0659_A6215, appear to be sequence matches in KEGG and can belong to other species.

1. ATP:propanoate phosphotransferase, EC 2.7.2.1, 2.7.2.15
   Propionate + ATP <-> ADP + Propionyl phosphate  (cytosol)
   Genes: pmz:HMPREF0659_A6215

2. PTAALT-RXN, EC 2.3.1.-, 2.3.1.222, 2.3.1.8
   Propionyl-CoA + Phosphate <-> CoA + Propionyl phosphate  (cytosol)
   Genes: pmz:HMPREF0659_A6214

3. 2-Oxobutanoate formate lyase, EC 2.3.1.-, 2.3.1.54
   2-Oxobutyrate + CoA <-> Formate + Propionyl-CoA  (cytosol)
   Genes: pje:CRM71_07115

Subsystem: Propanoate metabolism